821.4651 (emmamglass/PATHGENN): Vitamin B6 metabolism
Organism: Phocaeicola vulgatus
14 reactions and 9 genes.
The model file names no subsystems; reactions are grouped by the subsystem or pathway that their identifiers have in BiGG, VMH, KEGG or MetaCyc, so a group may be only a fragment of its pathway.
The model names genes by KEGG entries, such as bvu:BVU_3241. These are probably homologs, not this organism's own genes.

1. O-Phospho-4-hydroxy-L-threonine:2-oxoglutarate aminotransferase, EC 2.6.1.52
   4-(Phosphonooxy)-threonine + 2-Oxoglutarate <-> 2-Oxo-3-hydroxy-4-phosphobutanoate + L-Glutamate  (cytosol)
   Genes: bvu:BVU_3241

2. 4-phospho-D-erythronate:NAD+ 2-oxidoreductase, EC 1.1.1.290
   4-Phosphoerythronate + NAD <-> 2-Oxo-3-hydroxy-4-phosphobutanoate + NADH + H+  (cytosol)
   Genes: bvu:BVU_1060

3. NAD-dependent threonine 4-phosphate dehydrogenase, EC 1.1.1.262
   NAD + 4-(Phosphonooxy)-threonine <-> 2-Amino-3-oxo-4-phosphonooxybutyrate + NADH + H+  (cytosol)
   Genes: bvu:BVU_2600

4. rxn05116
   H+ + 2-Amino-3-oxo-4-phosphonooxybutyrate -> CO2 + 3-Amino-2-oxopropyl phosphate  (cytosol)
   Genes: bvu:BVU_2600

5. pyridoxine 5'-phosphate synthase, EC 2.6.99.2
   3-Amino-2-oxopropyl phosphate + 1-deoxy-D-xylulose5-phosphate -> Pyridoxine phosphate + 2 H2O + Phosphate + H+  (cytosol)
   Genes: tmai:FVE67_08010 or bvu:BVU_0477

6. 2.7.1.35 (Plastidal), EC 2.7.1.-
   ATP + Pyridoxol <-> ADP + H+ + Pyridoxine phosphate  (cytosol)
   Genes: bvu:BVU_0872

7. 1.4.3.5 (Plastidal)
   O2 + Pyridoxine phosphate -> Pyridoxal phosphate + H2O2  (cytosol)
   Genes: cck:Ccar_05535

8. Rxnbwi-11.D, EC 2.7.1.35
   ATP + Pyridoxal <-> Pyridoxal phosphate + ADP + H+  (cytosol)
   Genes: bvu:BVU_0872

9. PYRIDOXINE-4-DEHYDROGENASE-RXN, EC 1.1.1.65
   Pyridoxol + NADP <-> Pyridoxal + NADPH + H+  (cytosol)
   Genes: bur:Bcep18194_B2855

10. O-Phospho-4-hydroxy-L-threonine phospho-lyase (adding water), EC 4.2.3.1
   H2O + 4-(Phosphonooxy)-threonine -> 4-Hydroxy-L-threonine + Phosphate  (cytosol)
   Genes: bvu:BVU_2052

11. 2.7.1.35 (Plastidal)
   PM + ATP <-> Pyridoxamine phosphate + ADP + H+  (cytosol)
   Genes: bvu:BVU_0872

12. 1.4.3.5 (Plastidal)
   H2O + O2 + Pyridoxamine phosphate -> NH3 + Pyridoxal phosphate + H2O2  (cytosol)
   Genes: cck:Ccar_05535

13. Pyridoxine:oxygen oxidoreductase (deaminating), EC 1.1.3.12, 1.4.3.5
   O2 + Pyridoxol -> H2O2 + Pyridoxal  (cytosol)
   Genes: cck:Ccar_05535

14. Pyridoxamine:oxygen oxidoreductase (deaminating), EC 1.4.3.5
   PM + H2O + O2 -> NH3 + H2O2 + Pyridoxal  (cytosol)
   Genes: cck:Ccar_05535